Urea cycle in Escherichia coli P0301867 4
Subsystem of AGORA2 Escherichia coli P0301867 4, a genome-scale metabolic model of Escherichia coli P0301867 4, version 2.01. It holds 7 reactions and 11 genes.

1. N-acetylglutamate synthase, EC 2.3.1.1
   Acetyl-CoA + L-glutamate → N-acetyl-L-glutamate(2-) + CoA + H+  (cytosol)
   Genes: 1116068.3.3332_1.peg

2. Acetylornithine deacetylase, reversible, EC 3.5.1.14, 3.5.1.16
   N(2)-acetyl-L-ornithine + H2O ⇌ Acetate + Ornithine  (cytosol)
   Genes: 1116068.3.1826.peg or 1116068.3.2251_10.peg or 1116068.3.3165_14.peg or 1116068.3.3986_8.peg

3. ornithine carbamoyltransferase, EC 2.1.3.3
   Carbamoyl phosphate + Ornithine ⇌ L-citrulline + H+ + phosphate  (cytosol)
   Genes: 1116068.3.5025_21.peg or 1116068.3.732_21.peg

4. Ornithine Decarboxylase, EC 4.1.1.17
   H+ + Ornithine → CO2 + Putrescine  (cytosol)
   Genes: ECP03018674_RS18025 or ECP03018674_RS05685

5. Spermidine Synthase, EC 2.5.1.16
   S-Adenosylmethioninamine + Putrescine → 5-Methylthioadenosine + H+ + Spermidine  (cytosol)
   Genes: ECP03018674_RS02585

6. N-acetyl-g-glutamyl-phosphate reductase, EC 1.2.1.38
   2-acetamido-5-oxopentanoate + NADP+ + phosphate ⇌ N-acetyl-L-gamma-glutamyl phosphate(3-) + H+ + NADPH  (cytosol)
   Genes: 1116068.3.4717.peg

7. L-Glutamate 5-Semialdehyde Dehydratase (Spontaneous)
   L-Glutamate 5-semialdehyde → 1-Pyrroline-5-carboxylate + H2O + H+  (cytosol)